One subsystem of E. coli iJR904 (bioasp/meneco-pp), a genome-scale metabolic model of an organism or community that the file does not name: 4 reactions.
The model file names no subsystems; reactions are grouped by the subsystem or pathway that their identifiers have in BiGG, VMH, KEGG or MetaCyc, so a group may be only a fragment of its pathway.

reaction | equation | compartment | EC | gene rule | PMID
Glycerophosphodiester phosphodiesterase (Glycerophosphocholine) | Sn-Glycero-3-phosphocholine + H2O -> Choline C5H14NO + H+ + Glycerol 3-phosphate | cytosol | 3.1.4.2, 3.1.4.46 | - | -
Glycerophosphodiester phosphodiesterase (Glycerophosphoserine) | Glycerophosphoserine + H2O -> H+ + ser-L + Glycerol 3-phosphate | cytosol | 3.1.4.46 | - | -
Glycerophosphodiester phosphodiesterase (Glycerophosphoglycerol) | Glycerophosphoglycerol + H2O -> H+ + Glycerol 3-phosphate + Glycerol | cytosol | 3.1.4.46 | - | -
Glycerophosphodiester phosphodiesterase (Glycerophosphoinositol) | Sn-Glycero-3-phospho-1-inositol + H2O -> H+ + Myo-Inositol + Glycerol 3-phosphate | cytosol | 3.1.4.44 | - | -

Subsystem: Glycerophospholipid metabolism